One subsystem of Generic genome-scale metabolic model of Homo sapiens (QuantitativeBiology/ai-hackathon-humangem), a genome-scale metabolic model of Homo sapiens: 35 reactions and 18 genes.

reaction | equation | compartment | EC | gene rule | PMID
albumin (albumin) | albumin + 608 ATP + 1216 H2O => 608 ADP + 63 alanine + 27 arginine + 17 asparagine + 36 aspartate + 35 cysteine + 62 glutamate + 20 glutamine + 13 glycine + 619 H+ + 16 histidine + 9 isoleucine + 64 leucine + 60 lysine + 7 methionine + 35 phenylalanine + 608 Pi + 24 proline + 28 serine + 29 threonine + 2 tryptophan + 19 tyrosine + 43 valine | cytosol | - | ALB | -
albumin phosphorylation | albumin + 608 ATP + 1216 H2O => 608 ADP + 63 alanine + 27 arginine + 17 asparagine + 36 aspartate + 35 cysteine + 62 glutamate + 20 glutamine + 13 glycine + 619 H+ + 16 histidine + 9 isoleucine + 64 leucine + 60 lysine + 7 methionine + 35 phenylalanine + 608 Pi + 24 proline + 28 serine + 29 threonine + 2 tryptophan + 19 tyrosine + 43 valine | lysosome | - | CTSA or CTSG or LGMN or CTSZ or CTSH or CTSC or CTSD or CTSL or CTSV or CTSK or CTSS or CTSB or TPP1 or CTSW or CTSF or CTSE or CTSO | -
antichymotrypsin phosphorylation | antichymotrypsin + 422 ATP + 844 H2O => 422 ADP + 34 alanine + 16 arginine + 19 asparagine + 25 aspartate + 3 cysteine + 29 glutamate + 17 glutamine + 16 glycine + 434 H+ + 9 histidine + 20 isoleucine + 59 leucine + 26 lysine + 14 methionine + 25 phenylalanine + 422 Pi + 16 proline + 30 serine + 29 threonine + 3 tryptophan + 9 tyrosine + 24 valine | cytosol | - | - | -
antichymotrypsin phosphorylation | antichymotrypsin + 422 ATP + 844 H2O => 422 ADP + 34 alanine + 16 arginine + 19 asparagine + 25 aspartate + 3 cysteine + 29 glutamate + 17 glutamine + 16 glycine + 434 H+ + 9 histidine + 20 isoleucine + 59 leucine + 26 lysine + 14 methionine + 25 phenylalanine + 422 Pi + 16 proline + 30 serine + 29 threonine + 3 tryptophan + 9 tyrosine + 24 valine | lysosome | - | CTSA or CTSG or LGMN or CTSZ or CTSH or CTSC or CTSD or CTSL or CTSV or CTSK or CTSS or CTSB or TPP1 or CTSW or CTSF or CTSE or CTSO | -
antitrypsin phosphorylation | antitrypsin + 417 ATP + 834 H2O => 417 ADP + 26 alanine + 7 arginine + 19 asparagine + 24 aspartate + 3 cysteine + 32 glutamate + 18 glutamine + 24 glycine + 432 H+ + 13 histidine + 20 isoleucine + 51 leucine + 34 lysine + 10 methionine + 27 phenylalanine + 417 Pi + 19 proline + 25 serine + 30 threonine + 3 tryptophan + 6 tyrosine + 27 valine | cytosol | - | - | -
antitrypsin phosphorylation | antitrypsin + 417 ATP + 834 H2O => 417 ADP + 26 alanine + 7 arginine + 19 asparagine + 24 aspartate + 3 cysteine + 32 glutamate + 18 glutamine + 24 glycine + 432 H+ + 13 histidine + 20 isoleucine + 51 leucine + 34 lysine + 10 methionine + 27 phenylalanine + 417 Pi + 19 proline + 25 serine + 30 threonine + 3 tryptophan + 6 tyrosine + 27 valine | lysosome | - | CTSA or CTSG or LGMN or CTSZ or CTSH or CTSC or CTSD or CTSL or CTSV or CTSK or CTSS or CTSB or TPP1 or CTSW or CTSF or CTSE or CTSO | -
apoB100 phosphorylation | apoB100 + 4560 ATP + 9120 H2O => 4560 ADP + 275 alanine + 150 arginine + 247 asparagine + 233 aspartate + 25 cysteine + 298 glutamate + 230 glutamine + 207 glycine + 4584 H+ + 115 histidine + 285 isoleucine + 533 leucine + 357 lysine + 79 methionine + 224 phenylalanine + 4560 Pi + 171 proline + 392 serine + 300 threonine + 37 tryptophan + 151 tyrosine + 252 valine | cytosol | - | - | -
apoB100 phosphorylation | apoB100 + 4560 ATP + 9120 H2O => 4560 ADP + 275 alanine + 150 arginine + 247 asparagine + 233 aspartate + 25 cysteine + 298 glutamate + 230 glutamine + 207 glycine + 4584 H+ + 115 histidine + 285 isoleucine + 533 leucine + 357 lysine + 79 methionine + 224 phenylalanine + 4560 Pi + 171 proline + 392 serine + 300 threonine + 37 tryptophan + 151 tyrosine + 252 valine | lysosome | - | CTSA or CTSG or LGMN or CTSZ or CTSH or CTSC or CTSD or CTSL or CTSV or CTSK or CTSS or CTSB or TPP1 or CTSW or CTSF or CTSE or CTSO | -
apo-[ACP] phosphorylation | apo-[ACP] + 123 ATP + 246 H2O => 123 ADP + 11 alanine + 9 arginine + asparagine + 8 aspartate + 2 cysteine + 5 glutamate + 7 glutamine + 6 glycine + 123 H+ + histidine + 4 isoleucine + 20 leucine + 4 lysine + 5 methionine + 3 phenylalanine + 123 Pi + 9 proline + 8 serine + 6 threonine + 4 tyrosine + 11 valine | cytosol | - | - | -
mitoApo-[ACP] phosphorylation | 86 ATP + 172 H2O + mitoApo-[ACP] => 86 ADP + 3 alanine + arginine + asparagine + 13 aspartate + cysteine + 9 glutamate + 3 glutamine + 3 glycine + 100 H+ + histidine + 8 isoleucine + 10 leucine + 7 lysine + 5 methionine + 3 phenylalanine + 86 Pi + 5 proline + 3 serine + threonine + 4 tyrosine + 6 valine | mitochondria | - | - | -
apoC1 phosphorylation | apoC1 + 82 ATP + 164 H2O => 82 ADP + 5 alanine + 4 arginine + asparagine + 4 aspartate + 8 glutamate + 3 glutamine + 3 glycine + 81 H+ + 4 isoleucine + 12 leucine + 9 lysine + 2 methionine + 4 phenylalanine + 82 Pi + 4 proline + 9 serine + 3 threonine + tryptophan + 7 valine | cytosol | - | - | -
apoC2 phosphorylation | apoC2 + 100 ATP + 200 H2O => 100 ADP + 7 alanine + 2 arginine + asparagine + 4 aspartate + 8 glutamate + 8 glutamine + 5 glycine + 104 H+ + isoleucine + 15 leucine + 6 lysine + 3 methionine + 4 phenylalanine + 100 Pi + 5 proline + 9 serine + 10 threonine + tryptophan + 5 tyrosine + 7 valine | cytosol | - | - | -
apoC3 phosphorylation | apoC3 + 98 ATP + 196 H2O => 98 ADP + 15 alanine + 4 arginine + 7 aspartate + 5 glutamate + 6 glutamine + 3 glycine + 100 H+ + histidine + 11 leucine + 6 lysine + 3 methionine + 4 phenylalanine + 98 Pi + 3 proline + 12 serine + 5 threonine + 3 tryptophan + 2 tyrosine + 9 valine | cytosol | - | - | -
fibrinogen phosphorylation | 2673 ATP + fibrinogen + 5346 H2O => 2673 ADP + 134 alanine + 134 arginine + 138 asparagine + 176 aspartate + 48 cysteine + 186 glutamate + 110 glutamine + 262 glycine + 2747 H+ + 62 histidine + 104 isoleucine + 166 leucine + 154 lysine + 48 methionine + 98 phenylalanine + 2673 Pi + 114 proline + 278 serine + 182 threonine + 60 tryptophan + 98 tyrosine + 122 valine | cytosol | - | - | -
fibrinogen phosphorylation | 2673 ATP + fibrinogen + 5346 H2O => 2673 ADP + 134 alanine + 134 arginine + 138 asparagine + 176 aspartate + 48 cysteine + 186 glutamate + 110 glutamine + 262 glycine + 2747 H+ + 62 histidine + 104 isoleucine + 166 leucine + 154 lysine + 48 methionine + 98 phenylalanine + 2673 Pi + 114 proline + 278 serine + 182 threonine + 60 tryptophan + 98 tyrosine + 122 valine | lysosome | - | CTSA or CTSG or LGMN or CTSZ or CTSH or CTSC or CTSD or CTSL or CTSV or CTSK or CTSS or CTSB or TPP1 or CTSW or CTSF or CTSE or CTSO | -
haptoglobin phosphorylation | 405 ATP + 810 H2O + haptoglobin => 405 ADP + 30 alanine + 9 arginine + 21 asparagine + 25 aspartate + 12 cysteine + 25 glutamate + 17 glutamine + 31 glycine + 411 H+ + 13 histidine + 18 isoleucine + 31 leucine + 35 lysine + 5 methionine + 8 phenylalanine + 405 Pi + 21 proline + 18 serine + 22 threonine + 8 tryptophan + 21 tyrosine + 36 valine | cytosol | - | - | -
haptoglobin phosphorylation | 405 ATP + 810 H2O + haptoglobin => 405 ADP + 30 alanine + 9 arginine + 21 asparagine + 25 aspartate + 12 cysteine + 25 glutamate + 17 glutamine + 31 glycine + 411 H+ + 13 histidine + 18 isoleucine + 31 leucine + 35 lysine + 5 methionine + 8 phenylalanine + 405 Pi + 21 proline + 18 serine + 22 threonine + 8 tryptophan + 21 tyrosine + 36 valine | lysosome | - | CTSA or CTSG or LGMN or CTSZ or CTSH or CTSC or CTSD or CTSL or CTSV or CTSK or CTSS or CTSB or TPP1 or CTSW or CTSF or CTSE or CTSO | -
plasminogen phosphorylation | 809 ATP + 1618 H2O + plasminogen => 809 ADP + 37 alanine + 42 arginine + 40 asparagine + 36 aspartate + 48 cysteine + 56 glutamate + 31 glutamine + 62 glycine + 810 H+ + 24 histidine + 22 isoleucine + 48 leucine + 49 lysine + 11 methionine + 21 phenylalanine + 809 Pi + 69 proline + 56 serine + 61 threonine + 19 tryptophan + 30 tyrosine + 48 valine | cytosol | - | - | -
plasminogen phosphorylation | 809 ATP + 1618 H2O + plasminogen => 809 ADP + 37 alanine + 42 arginine + 40 asparagine + 36 aspartate + 48 cysteine + 56 glutamate + 31 glutamine + 62 glycine + 810 H+ + 24 histidine + 22 isoleucine + 48 leucine + 49 lysine + 11 methionine + 21 phenylalanine + 809 Pi + 69 proline + 56 serine + 61 threonine + 19 tryptophan + 30 tyrosine + 48 valine | lysosome | - | CTSA or CTSG or LGMN or CTSZ or CTSH or CTSC or CTSD or CTSL or CTSV or CTSK or CTSS or CTSB or TPP1 or CTSW or CTSF or CTSE or CTSO | -
prothrombin phosphorylation | 621 ATP + 1242 H2O + prothrombin => 621 ADP + 42 alanine + 44 arginine + 25 asparagine + 35 aspartate + 26 cysteine + 51 glutamate + 26 glutamine + 49 glycine + 634 H+ + 13 histidine + 22 isoleucine + 51 leucine + 29 lysine + 9 methionine + 21 phenylalanine + 621 Pi + 33 proline + 38 serine + 36 threonine + 14 tryptophan + 21 tyrosine + 37 valine | cytosol | - | - | -
prothrombin phosphorylation | 621 ATP + 1242 H2O + prothrombin => 621 ADP + 42 alanine + 44 arginine + 25 asparagine + 35 aspartate + 26 cysteine + 51 glutamate + 26 glutamine + 49 glycine + 634 H+ + 13 histidine + 22 isoleucine + 51 leucine + 29 lysine + 9 methionine + 21 phenylalanine + 621 Pi + 33 proline + 38 serine + 36 threonine + 14 tryptophan + 21 tyrosine + 37 valine | lysosome | - | CTSA or CTSG or LGMN or CTSZ or CTSH or CTSC or CTSD or CTSL or CTSV or CTSK or CTSS or CTSB or TPP1 or CTSW or CTSF or CTSE or CTSO | -
[apotransferin] phosphorylation | MAM00186c + 697 ATP + 1394 H2O => 697 ADP + 61 alanine + 27 arginine + 34 asparagine + 45 aspartate + 40 cysteine + 42 glutamate + 17 glutamine + 52 glycine + 699 H+ + 19 histidine + 15 isoleucine + 65 leucine + 58 lysine + 10 methionine + 28 phenylalanine + 697 Pi + 32 proline + 41 serine + 30 threonine + 8 tryptophan + 26 tyrosine + 48 valine | cytosol | - | - | -
[apotransferin] phosphorylation | MAM00186l + 697 ATP + 1394 H2O => 697 ADP + 61 alanine + 27 arginine + 34 asparagine + 45 aspartate + 40 cysteine + 42 glutamate + 17 glutamine + 52 glycine + 699 H+ + 19 histidine + 15 isoleucine + 65 leucine + 58 lysine + 10 methionine + 28 phenylalanine + 697 Pi + 32 proline + 41 serine + 30 threonine + 8 tryptophan + 26 tyrosine + 48 valine | lysosome | - | CTSA or CTSG or LGMN or CTSZ or CTSH or CTSC or CTSD or CTSL or CTSV or CTSK or CTSS or CTSB or TPP1 or CTSW or CTSF or CTSE or CTSO | -
apoE phosphorylation | apoE + 316 ATP + 632 H2O => 316 ADP + 39 alanine + 34 arginine + asparagine + 11 aspartate + 2 cysteine + 40 glutamate + 32 glutamine + 18 glycine + 320 H+ + 2 histidine + 2 isoleucine + 41 leucine + 13 lysine + 8 methionine + 4 phenylalanine + 316 Pi + 8 proline + 14 serine + 12 threonine + 8 tryptophan + 4 tyrosine + 24 valine | cytosol | - | - | -
apoE phosphorylation | apoE + 316 ATP + 632 H2O => 316 ADP + 39 alanine + 34 arginine + asparagine + 11 aspartate + 2 cysteine + 40 glutamate + 32 glutamine + 18 glycine + 320 H+ + 2 histidine + 2 isoleucine + 41 leucine + 13 lysine + 8 methionine + 4 phenylalanine + 316 Pi + 8 proline + 14 serine + 12 threonine + 8 tryptophan + 4 tyrosine + 24 valine | lysosome | - | CTSA or CTSG or LGMN or CTSZ or CTSH or CTSC or CTSD or CTSL or CTSV or CTSK or CTSS or CTSB or TPP1 or CTSW or CTSF or CTSE or CTSO | -
apoA1 phosphorylation | apoA1 + 266 ATP + 532 H2O => 266 ADP + 23 alanine + 17 arginine + 5 asparagine + 16 aspartate + 30 glutamate + 19 glutamine + 11 glycine + 273 H+ + 6 histidine + 41 leucine + 22 lysine + 4 methionine + 8 phenylalanine + 266 Pi + 10 proline + 16 serine + 12 threonine + 5 tryptophan + 7 tyrosine + 15 valine | cytosol | - | - | -
apoA1 phosphorylation | apoA1 + 266 ATP + 532 H2O => 266 ADP + 23 alanine + 17 arginine + 5 asparagine + 16 aspartate + 30 glutamate + 19 glutamine + 11 glycine + 273 H+ + 6 histidine + 41 leucine + 22 lysine + 4 methionine + 8 phenylalanine + 266 Pi + 10 proline + 16 serine + 12 threonine + 5 tryptophan + 7 tyrosine + 15 valine | lysosome | - | CTSA or CTSG or LGMN or CTSZ or CTSH or CTSC or CTSD or CTSL or CTSV or CTSK or CTSS or CTSB or TPP1 or CTSW or CTSF or CTSE or CTSO | -
STAR phosphorylation | 284 ATP + 568 H2O + STAR => 284 ADP + 21 alanine + 20 arginine + 11 asparagine + 10 aspartate + 5 cysteine + 22 glutamate + 17 glutamine + 21 glycine + 277 H+ + 6 histidine + 10 isoleucine + 31 leucine + 19 lysine + 12 methionine + 6 phenylalanine + 284 Pi + 12 proline + 20 serine + 12 threonine + 5 tryptophan + 4 tyrosine + 21 valine | lysosome | - | CTSA or CTSG or LGMN or CTSZ or CTSH or CTSC or CTSD or CTSL or CTSV or CTSK or CTSS or CTSB or TPP1 or CTSW or CTSF or CTSE or CTSO | -
GM2A phosphorylation | 192 ATP + GM2A + 384 H2O => 192 ADP + 10 alanine + 4 arginine + 3 asparagine + 9 aspartate + 8 cysteine + 11 glutamate + 4 glutamine + 13 glycine + 197 H+ + 3 histidine + 12 isoleucine + 28 leucine + 11 lysine + 4 methionine + 5 phenylalanine + 192 Pi + 19 proline + 20 serine + 10 threonine + 3 tryptophan + 4 tyrosine + 12 valine | lysosome | - | CTSA or CTSG or LGMN or CTSZ or CTSH or CTSC or CTSD or CTSL or CTSV or CTSK or CTSS or CTSB or TPP1 or CTSW or CTSF or CTSE or CTSO | -
apocytochrome-C phosphorylation | apocytochrome-C + 324 ATP + 648 H2O => 324 ADP + 38 alanine + 23 arginine + 5 asparagine + 14 aspartate + 6 cysteine + 15 glutamate + 7 glutamine + 28 glycine + 316 H+ + 10 histidine + 6 isoleucine + 37 leucine + 14 lysine + 14 methionine + 10 phenylalanine + 324 Pi + 26 proline + 25 serine + 10 threonine + 3 tryptophan + 14 tyrosine + 20 valine | lysosome | - | CTSA or CTSG or LGMN or CTSZ or CTSH or CTSC or CTSD or CTSL or CTSV or CTSK or CTSS or CTSB or TPP1 or CTSW or CTSF or CTSE or CTSO | -
very-long-chain (3R)-3-hydroxyacyl-CoA dehydratase (glycogenin) | 349 ATP + glycogenin + 698 H2O => 349 ADP + 22 alanine + 12 arginine + 12 asparagine + 26 aspartate + 6 cysteine + 15 glutamate + 14 glutamine + 18 glycine + 360 H+ + 9 histidine + 12 isoleucine + 39 leucine + 18 lysine + 8 methionine + 20 phenylalanine + 349 Pi + 15 proline + 31 serine + 25 threonine + 7 tryptophan + 13 tyrosine + 28 valine | cytosol | 4.2.1.134 | - | 10395894, 10721716, 15489334, 8602861, 8661012
apoB48 phosphorylation | apoB48 + 4562 ATP + 9124 H2O => 4562 ADP + 276 alanine + 150 arginine + 245 asparagine + 234 aspartate + 24 cysteine + 297 glutamate + 231 glutamine + 207 glycine + 4587 H+ + 114 histidine + 287 isoleucine + 536 leucine + 356 lysine + 79 methionine + 224 phenylalanine + 4562 Pi + 171 proline + 393 serine + 299 threonine + 37 tryptophan + 153 tyrosine + 250 valine | lysosome | - | CTSA or CTSG or LGMN or CTSZ or CTSH or CTSC or CTSD or CTSL or CTSV or CTSK or CTSS or CTSB or TPP1 or CTSW or CTSF or CTSE or CTSO | -
LPL phosphorylation | 474 ATP + 948 H2O + LPL => 474 ADP + 34 alanine + 22 arginine + 20 asparagine + 22 aspartate + 10 cysteine + 31 glutamate + 13 glutamine + 32 glycine + 470 H+ + 16 histidine + 25 isoleucine + 38 leucine + 35 lysine + 7 methionine + 21 phenylalanine + 474 Pi + 20 proline + 43 serine + 25 threonine + 9 tryptophan + 17 tyrosine + 35 valine | lysosome | - | - | -
thioredoxin phosphorylation | 104 ATP + 208 H2O + thioredoxin => 104 ADP + 8 alanine + 3 asparagine + 7 aspartate + 5 cysteine + 10 glutamate + 5 glutamine + 5 glycine + 109 H+ + histidine + 4 isoleucine + 6 leucine + 12 lysine + 3 methionine + 9 phenylalanine + 104 Pi + 3 proline + 7 serine + 4 threonine + tryptophan + tyrosine + 11 valine | cytosol | - | - | -
mitothioredoxin phosphorylation | 165 ATP + 330 H2O + mitothioredoxin => 165 ADP + 11 alanine + 9 arginine + 4 asparagine + 12 aspartate + 3 cysteine + 6 glutamate + 10 glutamine + 10 glycine + 163 H+ + 3 histidine + 9 isoleucine + 15 leucine + 11 lysine + 4 methionine + 6 phenylalanine + 165 Pi + 12 proline + 8 serine + 12 threonine + 2 tryptophan + 2 tyrosine + 17 valine | cytosol | - | - | -

Genes: ALB, CTSA, CTSG, LGMN, CTSZ, CTSH, CTSC, CTSD, CTSL, CTSV, CTSK, CTSS, CTSB, TPP1, CTSW, CTSF, CTSE, CTSO

Subsystem: Protein degradation